AGORA2 Escherichia coli KTE122: CoA synthesis
Organism: Escherichia coli KTE122
13 reactions and 11 genes.

- ATP + pantetheine ⇌ ADP + proton + Pantetheine 4-phosphate in the cytosol. ATP:Pantothenate 4-Phosphotransferase (EC 2.7.1.33), encoded by 1169380.3.4480_7.peg.
- ATP + proton + Pantetheine 4-phosphate → Dephospho-CoA + Diphosphate in the cytosol. Phosphopantetheine Adenylyltransferase (Ec 2.7.7.3), encoded by 1169380.3.1931_15.peg.
- ATP + Dephospho-CoA → ADP + Coenzyme A + proton in the cytosol. Dephospho Coenzyme A Kinase (EC 2.7.1.24), encoded by 1169380.3.172_12.peg.
- 2-Dehydropantoate ⇌ 3-methyl-2-oxobutanoate + formaldehyde in the cytosol. 2 dehydropantoate formaldehyde lyase 3 methyl 2 oxobutanoate forming, encoded by WIK_RS21775.
- 3-methyl-2-oxobutanoate + Water + 5,10-Methylenetetrahydrofolate → 2-Dehydropantoate + 5,6,7,8-Tetrahydrofolate in the cytosol. 3-methyl-2-oxobutanoate hydroxymethyltransferase (EC 2.1.2.11), encoded by 1169380.3.203.peg.
- 2-Dehydropantoate + proton + Nicotinamide adenine dinucleotide phosphate - reduced → Nicotinamide adenine dinucleotide phosphate + (R)-Pantoate in the cytosol. 2-dehydropantoate 2-reductase (EC 1.1.1.169), encoded by 1169380.3.583.peg.
- beta-alanine + ATP + (R)-Pantoate → AMP + proton + (R)-Pantothenate + Diphosphate in the cytosol. pantothenate synthase (EC 6.3.2.1), encoded by 1169380.3.202.peg.
- ATP + (R)-Pantothenate → D-4-Phosphopantothenate + ADP + proton in the cytosol. Pantothenate Kinase (EC 2.7.1.33), encoded by 1169380.3.4480_7.peg.
- D-4-Phosphopantothenate + ATP + L-cysteine → N-((R)-4-Phosphopantothenoyl)-L-cysteine + AMP + proton + Diphosphate in the cytosol. Phosphopantothenate-Cysteine Ligase (EC 6.3.2.-, 6.3.2.5), encoded by WIK_RS11530.
- N-((R)-4-Phosphopantothenoyl)-L-cysteine + proton → Carbon dioxide + Pantetheine 4-phosphate in the cytosol. Phosphopantothenoylcysteine Decarboxylase (EC 4.1.1.36), encoded by 1169380.3.1936.peg.
- D-4-Phosphopantothenate + CTP + L-cysteine → N-((R)-4-Phosphopantothenoyl)-L-cysteine + CMP + proton + Diphosphate in the cytosol. (R)-4-Phosphopantothenate:L-Cysteine Ligase Ec:6.3.2.5, encoded by 1169380.3.1936.peg.
- apoprotein + Coenzyme A → acyl carrier protein + proton + adenosine 3,5-bismonophosphate(4-) in the cytosol. acyl-carrier protein synthase (EC 2.7.8.7), encoded by WIK_RS05250.
- acyl carrier protein + Water → apoprotein + proton + Pantetheine 4-phosphate in the cytosol. [acyl-carrier-protein] phosphodiesterase (EC 3.1.4.14), encoded by WIK_RS18415.

Genes: WIK_RS21775, WIK_RS05250, WIK_RS18415, 1169380.3.172_12.peg, 1169380.3.583.peg, 1169380.3.203.peg, 1169380.3.202.peg, 1169380.3.4480_7.peg, 1169380.3.1936.peg, WIK_RS11530, 1169380.3.1931_15.peg